# De Novo Triacylglycerol Biosynthesis TG(20:0/18:3(6Z,9Z,12Z)/20:3(8Z,11Z,14Z)) (SMP0159697, PW161366)

Organism: Bos taurus
Category: Metabolite Pathway / Metabolic
Propagated by homology from SMP0033755

## Summary
A triglyceride (TG, triacylglycerol, TAG, or triacylglyceride) is an ester derived from glycerol and three fatty acids. Triglycerides are the main constituents of body fat in humans and other animals, as well as vegetable fat. They are also present in the blood to enable the bidirectional transference of adipose fat and blood glucose from the liver, and are a major component of human skin oils. (Wikipedia) De novo biosynthesis of triglycerides is also known as the phosphatidic acid pathway, and it is mainly associated with the liver and adipose tissue. All membrane-localized enzymes are coloured dark green in the image. First, dihydroxyacetone phosphate (or glycerone phosphate) from glycolysis is used by the cytosolic enzyme glycerol-3-phosphate dehydrogenase [NAD(+)] to synthesize sn-glycerol 3-phosphate. Second, the mitochondrial outer membrane enzyme glycerol-3-phosphate acyltransferase esterifies an acyl-group to the sn-1 position of sn-glycerol 3-phosphate to form 1-acyl-sn-glycerol 3-phosphate (lysophosphatidic acid or LPA). The next three steps are localized to the endoplasmic reticulum membrane. The enzyme 1-acyl-sn-glycerol-3-phosphate acyltransferase converts LPA into phosphatidic acid (1,2-diacyl-sn-glycerol 3-phosphate) by esterifying an acyl-group to the sn-2 position of the glycerol backbone. Next, magnesium-dependent phosphatidate phosphatase catalyzes the conversion of phosphatidic acid into diacylglycerol. Last, the enzyme diacylglycerol O-acyltransferase synthesizes triacylglycerol from diacylglycerol and a fatty acyl-CoA.

## Reactions among these elements
1. Dihydroxyacetone phosphate + NADH => Glycerol 3-phosphate + NAD; enzyme: Glycerol-3-phosphate dehydrogenase [NAD(+)], cytoplasmic (GPD1)
2. Eicosanoyl-CoA + Glycerol 3-phosphate => Coenzyme A + LysoPA(20:0/0:0); enzyme: Glycerol-3-phosphate acyltransferase (GNPAT)
3. LysoPA(20:0/0:0) + γ-Linolenoyl-CoA => Coenzyme A + PA(20:0/18:3(6Z,9Z,12Z)); enzyme: 1-Acyl-sn-glycerol-3-phosphate acyltransferase
4. PA(20:0/18:3(6Z,9Z,12Z)) + Water => DG(20:0/18:3(6Z,9Z,12Z)/0:0) + Phosphate; enzyme: Phosphatidate phosphatase
5. DG(20:0/18:3(6Z,9Z,12Z)/0:0) + Dihomo-γ-Linolenoyl-CoA => TG(20:0/18:3(6Z,9Z,12Z)/20:3(8Z,11Z,14Z)) + Coenzyme A; enzyme: Diacylglycerol O-acyltransferase

## Proteins
Glycerol-3-phosphate dehydrogenase [NAD(+)], cytoplasmic (GPD1, Q5EA88)

## Metabolites
Coenzyme A; DG(20:0/18:3(6Z,9Z,12Z)/0:0); Dihomo-γ-Linolenoyl-CoA; Dihydroxyacetone phosphate; Eicosanoyl-CoA; Glycerol 3-phosphate; Hydrogen Ion; LysoPA(20:0/0:0); NAD; NADH; PA(20:0/18:3(6Z,9Z,12Z)); Phosphate; TG(20:0/18:3(6Z,9Z,12Z)/20:3(8Z,11Z,14Z)); Water; γ-Linolenoyl-CoA

## References
PMID 16305752, PMID 16276094, PMID 11860120, PMID 19393038, PMID 11827942, PMID 12077321